MGYG000314960.gff (ParkinsonLab/ChickenGIT_modeling): glycogen biosynthesis I (from ADP-D-Glucose)
Organism: an organism or community that the file does not name
5 reactions and 1 gene.

1. alpha-D-Glucose 1-phosphate 1,6-phosphomutase, EC 5.4.2.2, 2.7.5.1
   Glucose-1-phosphate ⇌ D-glucose-6-phosphate  (cytosol)
   Genes: MGYG000314960_13_7391_6063

2. D-Ribose 1,5-phosphomutase, EC 5.4.2.2, 2.7.5.1
   Ribose 1-phosphate ⇌ ribose-5-phosphate  (cytosol)
   Genes: MGYG000314960_13_7391_6063

3. alpha-D-Hexose 1-phosphate 1,6-phosphomutase, EC 5.4.2.2, 2.7.5.1
   alpha-D-Hexose 1-phosphate ⇌ alpha-D-Hexose 6-phosphate  (cytosol)
   Genes: MGYG000314960_13_7391_6063

4. alpha-D-glucose 1,6-phosphomutase, EC 5.4.2.2, 2.7.5.1
   Glucose-1-phosphate ⇌ beta-D-Glucose 6-phosphate  (cytosol)
   Genes: MGYG000314960_13_7391_6063

5. D-Ribose 1,5-phosphomutase, EC 5.4.2.2, 2.7.5.1
   Ribose 1-phosphate ⇌ alpha-D-Ribose 5-phosphate  (cytosol)
   Genes: MGYG000314960_13_7391_6063